Fructose and mannose metabolism in Rhizobium meliloti (strain 1021)
Subsystem of Path2Models BMID000000141718, a genome-scale metabolic model of Rhizobium meliloti (strain 1021). It holds 20 reactions and 38 genes.
The model assigns no subsystems; reactions are grouped by the KEGG pathway of their KEGG reaction, so a group may be only a fragment of its pathway. Arrows are two-way because the pipeline did not curate directions.

1. D-fructose-1,6-bisphosphate D-glyceraldehyde-3-phosphate-lyase (glycerone-phosphate-forming) (MNXR2184_i), EC 4.1.2.13
   D-fructofuranose 1,6-bisphosphate(4-) <-> D-glyceraldehyde 3-phosphate + glycerone phosphate  (intracellular)
   Genes: SM_b20199 or SM_b21192 or SMc03983 or MetaCyc_GJF6_4807_MONOMER or MetaCyc_GJF6_3625_MONOMER or MetaCyc_GJF6_4293_MONOMER or MetaCyc_GJF6_2834_MONOMER

2. D-glyceraldehyde-3-phosphate aldose-ketose-isomerase (MNXR5115_i), EC 5.3.1.1
   glycerone phosphate <-> D-glyceraldehyde 3-phosphate  (intracellular)
   Genes: SMc01023 or SMc01614 or MetaCyc_GJF6_1473_MONOMER or MetaCyc_GJF6_2280_MONOMER

3. D-Fructose 1-phosphate D-glyceraldehyde-3-phosphate-lyase (MNXR2185_i), EC 4.1.2.13
   D-glyceraldehyde + glycerone phosphate <-> D-fructofuranose 1-phosphate(2-)  (intracellular)
   Genes: SM_b20199 or SM_b21192 or SMc03983 or MetaCyc_GJF6_4807_MONOMER or MetaCyc_GJF6_3625_MONOMER or MetaCyc_GJF6_4293_MONOMER or MetaCyc_GJF6_2834_MONOMER

4. L-Fuculose-1-phosphate lactaldehyde-lyase (MNXR2194_i), EC 4.1.2.17
   (S)-lactaldehyde + glycerone phosphate <-> L-fuculose 1-phosphate(2-)  (intracellular)
   Genes: SM_b20490 or SMc01621 or MetaCyc_GJF6_3907_MONOMER or MetaCyc_GJF6_2287_MONOMER

5. D-Fructose-1,6-bisphosphate 1-phosphohydrolase (MNXR39683_i), EC 3.1.3.11
   H2O + D-fructofuranose 1,6-bisphosphate(4-) <-> beta-D-fructofuranose 6-phosphate(2-) + phosphate  (intracellular)
   Genes: SM_b20202 or MetaCyc_GJF6_3628_MONOMER

6. ATP:D-fructose 6-phosphotransferase (MNXR35952_i), EC 2.7.1.1, 2.7.1.4
   H(+) + ADP + beta-D-fructofuranose 6-phosphate(2-) <-> beta-D-fructofuranose + ATP  (intracellular)
   Genes: SMc02164

7. alpha-D-Glucose aldose-ketose-isomerase (MNXR59201_i), EC 5.3.1.5
   alpha-D-glucose <-> beta-D-fructofuranose  (intracellular)
   Genes: SMc03163

8. D-Mannitol:NAD+ 2-oxidoreductase (MNXR56588_i), EC 1.1.1.11, 1.1.1.67
   H(+) + NADH(2-) + beta-D-fructofuranose <-> D-mannitol + NAD(+)  (intracellular)
   Genes: SMc01501

9. D-Fructose 2-phosphate phosphatase (MNXR59198_i), EC 3.1.3.-
   H2O + beta-D-fructofuranose 2-phosphate(2-) <-> beta-D-fructofuranose + phosphate  (intracellular)
   Genes: SM_b21214

10. D-mannose-6-phosphate aldose-ketose-isomerase (MNXR35641_i), EC 5.3.1.8
   beta-D-fructofuranose 6-phosphate(2-) <-> D-mannopyranose 6-phosphate(2-)  (intracellular)
   Genes: SMc03111 or MetaCyc_GJF6_3057_MONOMER

11. Protein-N(pai)-phosphohistidine:sugar N(pai)-phosphotransferase (MNXR15097_i), EC 2.7.1.69
   2 H(+) + D-mannopyranose 6-phosphate(2-) + Protein histidine <-> D-mannopyranose + Protein N(pi)-phospho-L-histidine  (intracellular)
   Genes: SMc02753

12. ATP:D-mannose 6-phosphotransferase (MNXR2949_i), EC 2.7.1.1, 2.7.1.7
   H(+) + D-mannopyranose 6-phosphate(2-) + ADP <-> D-mannopyranose + ATP  (intracellular)
   Genes: SMc02753

13. D-mannose 6-phosphate 1,6-phosphomutase (MNXR4351_i), EC 5.4.2.8
   alpha-D-mannose 1-phosphate(2-) <-> D-mannopyranose 6-phosphate(2-)  (intracellular)
   Genes: SM_b21081 or MetaCyc_GJF6_2800_MONOMER

14. diphosphate:D-fructose-6-phosphate 1-phosphotransferase (MNXR39690_i), EC 2.7.1.90
   H(+) + D-fructofuranose 1,6-bisphosphate(4-) + phosphate <-> diphosphate(3-) + beta-D-fructofuranose 6-phosphate(2-)  (intracellular)
   Genes: SMc01852 or SM_b20202 or MetaCyc_GJF6_2244_MONOMER

15. ATP:D-fructose-6-phosphate 1-phosphotransferase (MNXR39694_i), EC 2.7.1.11
   H(+) + D-fructofuranose 1,6-bisphosphate(4-) + ADP <-> ATP + beta-D-fructofuranose 6-phosphate(2-)  (intracellular)
   Genes: SM_b20202 or MetaCyc_GJF6_2244_MONOMER

16. GTP:alpha-D-mannose-1-phosphate guanylyltransferase (MNXR3412_i), EC 2.7.7.13
   H(+) + GTP + alpha-D-mannose 1-phosphate(2-) <-> diphosphate(3-) + GDP-alpha-D-mannose  (intracellular)
   Genes: MetaCyc_GJF6_4098_MONOMER

17. GDP:D-mannose-1-phosphate guanylyltransferase (MNXR55693_i), EC 2.7.7.22
   H(+) + GDP-alpha-D-mannose + phosphate <-> H(+) + GDP(2-) + alpha-D-mannose 1-phosphate(2-)  (intracellular)
   Genes: MetaCyc_GJF6_4098_MONOMER

18. D-Sorbitol:(acceptor) 1-oxidoreductase (MNXR59427_i), EC 1.1.99.21
   D-glucitol + FAD <-> FADH2 + L-sorbopyranose  (intracellular)
   Genes: SMc01500

19. R03234 (MNXR59462_i), EC 1.1.1.-
   H(+) + NADPH + L-sorbose 1-phosphate <-> D-glucitol 6-phosphate + NADP(+)  (intracellular)
   Genes: SM_b20710 or SM_b20853 or SMa1833 or SMc01582 or SMc02336 or SMc02771 or SMc02849 or SMc04291

20. R02438 (MNXR15054_i)
   L-rhamnofuranose <-> L-rhamnopyranose  (intracellular)

Genes: SM_b20199, SM_b21192, SMc03983, MetaCyc_GJF6_4807_MONOMER, MetaCyc_GJF6_3625_MONOMER, MetaCyc_GJF6_4293_MONOMER, MetaCyc_GJF6_2834_MONOMER, SMc01023, SMc01614, MetaCyc_GJF6_1473_MONOMER, MetaCyc_GJF6_2280_MONOMER, SM_b20202, MetaCyc_GJF6_3628_MONOMER, SMc01500, SMc03163, SMc01501, SM_b21214, SMc02753, SMc02164, SMc03111, MetaCyc_GJF6_3057_MONOMER, SM_b21081, MetaCyc_GJF6_2800_MONOMER, SMc01852, MetaCyc_GJF6_2244_MONOMER, SM_b20490, SMc01621, MetaCyc_GJF6_3907_MONOMER, MetaCyc_GJF6_2287_MONOMER, SM_b20710, SM_b20853, SMa1833, SMc01582, SMc02336, SMc02771, SMc02849, SMc04291, MetaCyc_GJF6_4098_MONOMER